Methane metabolism in an organism or community that the file does not name
Subsystem of UTEX (1) (iGEM-IISERP/Dry-Lab-2021), a genome-scale metabolic model of an organism or community that the file does not name. It holds 6 reactions and 7 genes.
The model file names no subsystems; reactions are grouped by the subsystem or pathway that their identifiers have in BiGG, VMH, KEGG or MetaCyc, so a group may be only a fragment of its pathway.

reaction | equation | compartment | EC | gene rule | PMID
rxn00786: D-Fructose-1,6-bisphosphate D-glyceraldehyde-3-phosphate-lyase | Glycerone-phosphate + Glyceraldehyde3-phosphate <=> D-fructose-1,6-bisphosphate | cytoplasm | 4.1.2.13 | M744_09355 | -
rxn00549: D-Fructose-1,6-bisphosphate 1-phosphohydrolase | H2O + D-fructose-1,6-bisphosphate => Phosphate + H+ + D-fructose-6-phosphate | cytoplasm | 3.1.3.11 | M744_04600 or M744_00435 | -
rxn00545: ATP:D-fructose-6-phosphate 1-phosphotransferase | ATP + D-fructose-6-phosphate => ADP + D-fructose-1,6-bisphosphate | cytoplasm | 2.7.1.11 | M744_13890 | -
rxn04792: S-(hydroxymethyl)glutathione dehydrogenase | NAD + S-(Hydroxymethyl)glutathione <=> H+ + NADH + S-Formylglutathione | cytoplasm | 1.1.1.284 | M744_00670 | -
rxn00377: S-Formylglutathione hydrolase | H2O + S-Formylglutathione => H+ + GSH + Formate | cytoplasm | 3.1.2.12 | M744_00675 | -
rxn04036: (R)-2-phospho-3-sulfolactate phosphohydrolase | H2O + (2R)-Phosphosulfolactate => Phosphate + H+ + (2R)-3-Sulfolactate | cytoplasm | 3.1.3.71 | M744_03230 | -

Genes: M744_13890, M744_04600, M744_00435, M744_09355, M744_00670, M744_00675, M744_03230